Purine metabolism in Xylella fastidiosa (strain M23)
Subsystem of Path2Models BMID000000141017, a genome-scale metabolic model of Xylella fastidiosa (strain M23). It holds 82 reactions and 87 genes.
The model assigns no subsystems; reactions are grouped by the KEGG pathway of their KEGG reaction, so a group may be only a fragment of its pathway. Arrows are two-way because the pipeline did not curate directions.

- pyruvate + ATP <=> H(+) + ADP + phosphoenolpyruvate in the intracellular. ATP:pyruvate 2-O-phosphotransferase (EC 2.7.1.40), encoded by XfasM23_1948 or XfasM23_1717 or XfasM23_0548 or MetaCyc_GJJI_1990_MONOMER. KEGG R00200.
- H(+) + pyruvate + GTP <=> H(+) + GDP(2-) + phosphoenolpyruvate in the intracellular. GTP:pyruvate 2-O-phosphotransferase (EC 2.7.1.40), encoded by XfasM23_1948 or XfasM23_1717. KEGG R00430.
- thioredoxin + GDP(2-) <=> thioredoxin disulfide + H2O + dGDP in the intracellular. 2'-Deoxyguanosine 5'-diphosphate:oxidized-thioredoxin 2'-oxidoreductase (EC 1.17.4.1), encoded by XfasM23_0474 or XfasM23_0475. KEGG R02019.
- dGDP + ADP <=> ATP + dGMP(2-) in the intracellular. ATP:dGMP phosphotransferase (EC 2.7.4.12, 2.7.4.8), encoded by XfasM23_0756. KEGG R02090.
- H2O + dGMP(2-) <=> 2'-deoxyguanosine + phosphate in the intracellular. 2'-Deoxyguanosine 5'-monophosphate phosphohydrolase (EC 3.1.3.2, 3.1.3.31, 3.1.3.5, 3.1.3.6, 3.6.1.11), encoded by XfasM23_0831 or XfasM23_1918. KEGG R01968.
- H(+) + dGMP(2-) + ADP <=> ATP + 2'-deoxyguanosine in the intracellular. ATP:deoxyguanosine 5'-phosphotransferase (EC 2.7.1.113, 2.7.1.74), encoded by XfasM23_0831 or XfasM23_1918. KEGG R01967.
- guanine + 2-deoxy-alpha-D-ribose 1-phosphate(2-) <=> 2'-deoxyguanosine + phosphate in the intracellular. Deoxyguanosine:orthophosphate ribosyltransferase (EC 2.4.2.1, 2.4.2.4), no gene assigned. KEGG R01969.
- H2O + dGTP(3-) <=> H(+) + diphosphate(3-) + dGMP(2-) in the intracellular. 2'-Deoxyguanosine 5'-triphosphate diphosphohydrolase (EC 3.5.4.25, 3.6.1.-, 3.6.1.19, 3.6.1.23, 3.6.1.55, 3.6.1.56), encoded by XfasM23_0759. KEGG R01855.
- H2O + L-glutamine zwitterion + 5-phosphoribosyl diphosphate <=> diphosphate(3-) + 5-phosphonato-D-ribosylaminium(1-) + L-glutamate in the intracellular. 5-phosphoribosylamine:diphosphate phospho-alpha-D-ribosyltransferase (glutamate-amidating) (EC 2.4.2.14), encoded by XfasM23_0899 or MetaCyc_GJJI_929_MONOMER. KEGG R01072.
- H2O + 5'-xanthylate(2-) + ATP + L-glutamine zwitterion <=> 2 H(+) + diphosphate(3-) + GMP(3-) + AMP + L-glutamate in the intracellular. Xanthosine-5'-phosphate:L-glutamine amido-ligase (AMP-forming) (EC 6.3.4.1, 6.3.5.2), encoded by XfasM23_1531 or XfasM23_1670 or MetaCyc_GJJI_1566_MONOMER or MetaCyc_GJJI_1707_MONOMER. KEGG R01231.
- H2O + ATP + L-glutamine zwitterion + N(2)-formyl-N(1)-(5-phospho-D-ribosyl)glycinamide(2-) <=> H(+) + 2-(Formamido)-N1-(5-prime-phosphoribosyl)acetamidine + ADP + L-glutamate + phosphate in the intracellular. 5'-Phosphoribosylformylglycinamide:L-glutamine amido-ligase (ADP-forming) (EC 6.3.5.3), encoded by XfasM23_0682 or MetaCyc_GJJI_710_MONOMER. KEGG R04463.
- H(+) + ATP + 2-(Formamido)-N1-(5-prime-phosphoribosyl)acetamidine <=> H(+) + 5-amino-1-(5-phosphonato-D-ribosyl)imidazol-3-ium + ADP + phosphate in the intracellular. 2-(Formamido)-N1-(5-phosphoribosyl)acetamidine cyclo-ligase (ADP-forming) (EC 6.3.3.1), encoded by XfasM23_1650 or MetaCyc_GJJI_1687_MONOMER. KEGG R04208.
- 2 H(+) + 5-carboxylatoamino-1-(5-O-phosphonato-D-ribosyl)imidazole(3-) + ADP + phosphate <=> ATP + 5-amino-1-(5-phosphonato-D-ribosyl)imidazol-3-ium + bicarbonate in the intracellular. 5-amino-1-(5-phospho-D-ribosyl)imidazole:carbon-dioxide ligase (ADP-forming) (EC 6.3.4.18), encoded by XfasM23_2136 or MetaCyc_GJJI_2185_MONOMER. KEGG R07404.
- 2 H(+) + 5-amino-1-(5-phosphonato-D-ribosyl)imidazole-4-carboxylate <=> CO(2) + 5-amino-1-(5-phosphonato-D-ribosyl)imidazol-3-ium in the intracellular. 1-(5-phospho-D-ribosyl)-5-amino-4-imidazolecarboxylate carboxy-lyase (EC 4.1.1.21), encoded by MetaCyc_GJJI_2185_MONOMER or MetaCyc_GJJI_2186_MONOMER. KEGG R04209.
- 2 H(+) + diphosphate(3-) + GMP(3-) + AMP <=> NH4(+) + 5'-xanthylate(2-) + ATP in the intracellular. Xanthosine-5'-phosphate:ammonia ligase (AMP-forming) (EC 6.3.4.1, 6.3.5.2), encoded by XfasM23_1531 or XfasM23_1670 or MetaCyc_GJJI_1566_MONOMER. KEGG R01230.
- H(+) + H2O + guanine <=> NH4(+) + 9H-xanthine in the intracellular. Guanine aminohydrolase (EC 3.5.4.3), encoded by MetaCyc_GJJI_1610_MONOMER. KEGG R01676.
- H(+) + H2O + 2'-deoxyadenosine <=> NH4(+) + 2'-deoxyinosine in the intracellular. Deoxyadenosine aminohydrolase (EC 3.5.4.17, 3.5.4.4), encoded by MetaCyc_GJJI_1346_MONOMER. KEGG R02556.
- hypoxanthine + 2-deoxy-alpha-D-ribose 1-phosphate(2-) <=> phosphate + 2'-deoxyinosine in the intracellular. Deoxyinosine:orthophosphate ribosyltransferase (EC 2.4.2.1, 2.4.2.4), no gene assigned. KEGG R02748.
- H(+) + H2O + adenosine <=> NH4(+) + inosine in the intracellular. Adenosine aminohydrolase (EC 3.5.4.4), encoded by MetaCyc_GJJI_1346_MONOMER. KEGG R01560.
- inosine + phosphate <=> IMP(2-) + H2O in the intracellular. Inosine 5'-monophosphate phosphohydrolase (EC 3.1.3.1, 3.1.3.31, 3.1.3.5), encoded by XfasM23_0831 or XfasM23_1918. KEGG R01126.
- H(+) + IMP(2-) + L-aspartate(1-) + GTP <=> 2 H(+) + GDP(2-) + N(6)-(1,2-dicarboxylatoethyl)-AMP(4-) + phosphate in the intracellular. IMP:L-aspartate ligase (GDP-forming) (EC 6.3.4.4), encoded by XfasM23_1719 or MetaCyc_GJJI_1757_MONOMER. KEGG R01135.
- AMP + fumarate(2-) <=> N(6)-(1,2-dicarboxylatoethyl)-AMP(4-) in the intracellular. N6-(1,2-dicarboxyethyl)AMP AMP-lyase (fumarate-forming) (EC 4.3.2.2), encoded by XfasM23_0805 or MetaCyc_GJJI_833_MONOMER. KEGG R01083.
- H(+) + GMP(3-) + ATP <=> GDP(2-) + ADP in the intracellular. ATP:GMP phosphotransferase (EC 2.7.4.8), encoded by XfasM23_0756 or MetaCyc_GJJI_784_MONOMER. KEGG R00332.
- H(+) + guanosine 3',5'-bis(diphosphate) + H2O <=> diphosphate(3-) + GDP(2-) in the intracellular. guanosine-3',5'-bis(diphosphate) 3'-diphosphohydrolase (EC 3.1.7.2), encoded by XfasM23_1800 or MetaCyc_GJJI_1840_MONOMER. KEGG R00336.
- A 3'-phosphopolynucleotide + phosphate <=> GDP(2-) + A 3'-phosphopolynucleotide in the intracellular. polyribonucleotide:phosphate guanylyltransferase (EC 2.7.7.8), encoded by XfasM23_0183. KEGG R00439.
- A 3'-phosphopolynucleotide + phosphate <=> A 3'-phosphopolynucleotide + ADP in the intracellular. polyribonucleotide:phosphate adenylyltransferase (EC 2.7.7.8), encoded by XfasM23_0183. KEGG R00437.
- ATP + A 3'-phosphopolynucleotide <=> diphosphate(3-) + A 3'-phosphopolynucleotide in the intracellular. ATP:polynucleotide adenylyltransferase (EC 2.7.7.19, 2.7.7.48, 2.7.7.6), encoded by XfasM23_0457 or XfasM23_0755 or XfasM23_2105 or XfasM23_2106. KEGG R00435.
- A 3'-phosphopolynucleotide + GTP <=> diphosphate(3-) + A 3'-phosphopolynucleotide in the intracellular. GTP:RNA guanylyltransferase (DNA-directed) (EC 2.7.7.48, 2.7.7.6), encoded by XfasM23_0457 or XfasM23_0755 or XfasM23_2105 or XfasM23_2106. KEGG R00441.
- ATP <=> diphosphate(3-) + 3',5'-cyclic AMP(1-) in the intracellular. ATP diphosphate-lyase (cyclizing; 3',5'-cyclic-AMP-forming) (EC 4.6.1.1), encoded by XfasM23_1469 or MetaCyc_GJJI_1504_MONOMER. KEGG R00089.
- diphosphate(3-) + DNA <=> dATP + DNA in the intracellular. Deoxyadenosine 5'-triphosphate:DNA deoxynucleotidyltransferase (DNA-directed) (EC 2.7.7.7), encoded by XfasM23_0002 or XfasM23_0096 or XfasM23_0153 or XfasM23_0390 or XfasM23_1123 or XfasM23_1296 or XfasM23_1311 or XfasM23_1583. KEGG R00375.
- ATP + dADP <=> dATP + ADP in the intracellular. ATP:dADP phosphotransferase (EC 2.7.4.6), encoded by XfasM23_1717 or XfasM23_1948 or MetaCyc_GJJI_1755_MONOMER. KEGG R01137.
- pyruvate + dATP <=> H(+) + dADP + phosphoenolpyruvate in the intracellular. dATP:pyruvate 2-O-phosphotransferase (EC 2.7.1.40), encoded by XfasM23_1948 or XfasM23_1717. KEGG R01138.
- thioredoxin + ADP <=> thioredoxin disulfide + H2O + dADP in the intracellular. 2'-Deoxyadenosine 5'-diphosphate:oxidized-thioredoxin 2'-oxidoreductase (EC 1.17.4.1), encoded by XfasM23_0474 or XfasM23_0475 or MetaCyc_GJJI_501_MONOMER or MetaCyc_GJJI_502_MONOMER. KEGG R02017.
- dADP + ADP <=> ATP + dAMP in the intracellular. ATP:dAMP phosphotransferase (EC 2.7.4.11, 2.7.4.3), encoded by XfasM23_0210. KEGG R01547.
- H2O + dAMP <=> 2'-deoxyadenosine + phosphate in the intracellular. 2'-Deoxyadenosine 5'-monophosphate phosphohydrolase (EC 3.1.3.5), encoded by XfasM23_0831 or XfasM23_1918. KEGG R02088.
- H(+) + dAMP + ADP <=> ATP + 2'-deoxyadenosine in the intracellular. ATP:deoxyadenosine 5'-phosphotransferase (EC 2.7.1.74, 2.7.1.76), encoded by XfasM23_0831 or XfasM23_1918. KEGG R02089.
- adenine + 2-deoxy-alpha-D-ribose 1-phosphate(2-) <=> 2'-deoxyadenosine + phosphate in the intracellular. Deoxyadenosine:orthophosphate ribosyltransferase (EC 2.4.2.1, 2.4.2.4), no gene assigned. KEGG R02557.
- pyruvate + dGTP(3-) <=> H(+) + dGDP + phosphoenolpyruvate in the intracellular. dGTP:pyruvate 2-O-phosphotransferase (EC 2.7.1.40), encoded by XfasM23_1948 or XfasM23_1717. KEGG R01858.
- H(+) + ATP + dGDP <=> dGTP(3-) + ADP in the intracellular. ATP:dGDP phosphotransferase (EC 2.7.4.6), encoded by XfasM23_1717 or XfasM23_1948 or MetaCyc_GJJI_1755_MONOMER. KEGG R01857.
- diphosphate(3-) + DNA <=> dGTP(3-) + DNA in the intracellular. Deoxyguanosine 5'-triphosphate:DNA deoxynucleotidyltransferase (DNA-directed) (EC 2.7.7.7), encoded by XfasM23_0002 or XfasM23_0096 or XfasM23_0153 or XfasM23_0390 or XfasM23_1123 or XfasM23_1296 or XfasM23_1311 or XfasM23_1583. KEGG R00376.
- hypoxanthine + 5-phosphoribosyl diphosphate <=> diphosphate(3-) + IMP(2-) in the intracellular. IMP:diphosphate phospho-D-ribosyltransferase (EC 2.4.2.8), encoded by XfasM23_1467 or MetaCyc_GJJI_1502_MONOMER. KEGG R01132.
- H(+) + NADH(2-) + 5'-xanthylate(2-) <=> IMP(2-) + H2O + NAD(+) in the intracellular. IMP:NAD+ oxidoreductase (EC 1.1.1.205), encoded by XfasM23_1532 or MetaCyc_GJJI_1567_MONOMER. KEGG R01130.
- H2O + ITP(3-) <=> H(+) + diphosphate(3-) + IMP(2-) in the intracellular. Inosine 5'-triphosphate pyrophosphohydrolase (EC 3.6.1.-, 3.6.1.19, 3.6.1.8), encoded by XfasM23_0139 or XfasM23_0759. KEGG R00720.
- IMP(2-) + H2O <=> 5-formamido-1-(5-phospho-D-ribosyl)imidazole-4-carboxamide(2-) in the intracellular. IMP 1,2-hydrolase (decyclizing) (EC 2.1.2.3, 3.5.4.10), encoded by XfasM23_0876 or MetaCyc_GJJI_906_MONOMER. KEGG R01127.
- 10-formyltetrahydrofolate(2-) + 5-amino-1-(5-phospho-D-ribosyl)imidazole-4-carboxamide(2-) <=> 5-formamido-1-(5-phospho-D-ribosyl)imidazole-4-carboxamide(2-) + (6S)-5,6,7,8-tetrahydrofolate in the intracellular. 10-Formyltetrahydrofolate:5'-phosphoribosyl-5-amino-4-imidazolecarboxamide formyltransferase (EC 2.1.2.3), encoded by XfasM23_0876 or XfasM23_1651 or MetaCyc_GJJI_906_MONOMER. KEGG R04560.
- ATP + 5-amino-1-(5-phospho-D-ribosyl)imidazole-4-carboxamide(2-) + formate <=> 5-formamido-1-(5-phospho-D-ribosyl)imidazole-4-carboxamide(2-) + ADP + phosphate in the intracellular. 5-formaminoimidazole-4-carboxamide-1-beta-D-ribofuranosyl 5'-monophosphate synthetase (EC 6.3.4.-), encoded by XfasM23_0876. KEGG R06975.
- H(+) + N(2)-formyl-N(1)-(5-phospho-D-ribosyl)glycinamide(2-) + (6S)-5,6,7,8-tetrahydrofolate <=> 10-formyltetrahydrofolate(2-) + N(1)-(5-phospho-D-ribosyl)glycinamide(1-) in the intracellular. 10-Formyltetrahydrofolate:5'-phosphoribosylglycinamide formyltransferase (EC 2.1.2.2), encoded by XfasM23_1651 or XfasM23_0876 or MetaCyc_GJJI_1688_MONOMER. KEGG R04325.
- H(+) + N(1)-(5-phospho-D-ribosyl)glycinamide(1-) + ADP + phosphate <=> glycine + ATP + 5-phosphonato-D-ribosylaminium(1-) in the intracellular. 5-Phospho-D-ribosylamine:glycine ligase (ADP-forming) (EC 6.3.4.13), encoded by XfasM23_0875 or MetaCyc_GJJI_905_MONOMER. KEGG R04144.
- hypoxanthine + D-ribose 5-phosphate <=> IMP(2-) + H2O in the intracellular. 5'-Inosinate phosphoribohydrolase (EC 3.2.2.12), encoded by XfasM23_1467. KEGG R01128.
- 9H-xanthine + 5-phosphoribosyl diphosphate <=> diphosphate(3-) + 5'-xanthylate(2-) in the intracellular. XMP:pyrophosphate phosphoribosyltransferase (EC 2.4.2.22, 2.4.2.8), encoded by XfasM23_1467. KEGG R02142.
- guanine + 5-phosphoribosyl diphosphate <=> diphosphate(3-) + GMP(3-) in the intracellular. GMP:diphosphate 5-phospho-alpha-D-ribosyltransferase (EC 2.4.2.22, 2.4.2.7, 2.4.2.8), encoded by XfasM23_1467 or MetaCyc_GJJI_1502_MONOMER. KEGG R01229.
- guanosine + phosphate <=> GMP(3-) + H2O in the intracellular. Guanosine 5'-monophosphate phosphohydrolase (EC 3.1.3.1, 3.1.3.2, 3.1.3.25, 3.1.3.31, 3.1.3.5, 3.1.3.6, 3.6.1.11), encoded by XfasM23_0831 or XfasM23_1918 or MetaCyc_GJJI_1959_MONOMER. KEGG R01227.
- H2O + GTP <=> H(+) + diphosphate(3-) + GMP(3-) in the intracellular. GTP diphosphohydrolase (diphosphate-forming) (EC 3.5.4.25, 3.6.1.19, 3.6.1.55, 3.6.1.8, 3.6.1.9), encoded by XfasM23_0139 or XfasM23_0759. KEGG R00426.
- H(+) + ATP + sulfate <=> diphosphate(3-) + adenosine 5'-phosphosulfate in the intracellular. ATP:sulfate adenylyltransferase (EC 2.7.7.4), encoded by XfasM23_0753 or XfasM23_0754 or MetaCyc_GJJI_781_MONOMER. KEGG R00529.
- H(+) + 3'-phosphoadenosine-5'-phosphosulfate + ADP <=> adenosine 5'-phosphosulfate + ATP in the intracellular. ATP:adenylylsulfate 3'-phosphotransferase (EC 2.7.1.25), encoded by XfasM23_0754 or XfasM23_0140 or MetaCyc_GJJI_782_MONOMER. KEGG R00509.
- H(+) + diphosphate(3-) + 5'-xanthylate(2-) <=> XTP(3-) + H2O in the intracellular. XTP pyrophosphohydrolase (EC 3.6.1.-, 3.6.1.19), encoded by XfasM23_0759. KEGG R02720.
- H2O + ATP <=> H(+) + diphosphate(3-) + AMP in the intracellular. ATP diphosphohydrolase (diphosphate-forming) (EC 3.6.1.8, 6.5.1.1, 6.5.1.3), encoded by XfasM23_0139. KEGG R00087.
- dITP + H2O <=> H(+) + diphosphate(3-) + dIMP in the intracellular. 2'-Deoxyinosine-5'-triphosphate pyrophosphohydrolase (EC 3.6.1.-, 3.6.1.19), encoded by XfasM23_0759. KEGG R03531.
- diphosphate(3-) + 3',5'-cyclic GMP(1-) <=> GTP in the intracellular. GTP diphosphate-lyase (cyclizing; 3',5'-cyclic-GMP-forming) (EC 4.6.1.1, 4.6.1.2), encoded by XfasM23_1469. KEGG R00434.
- adenine + 5-phosphoribosyl diphosphate <=> diphosphate(3-) + AMP in the intracellular. AMP:diphosphate phospho-D-ribosyltransferase (EC 2.4.2.7, 2.4.2.8), no gene assigned. KEGG R00190.
- H2O + 5'-xanthylate(2-) <=> xanthosine + phosphate in the intracellular. Xanthosine 5'-phosphate phosphohydrolase (EC 3.1.3.5), encoded by XfasM23_0831 or XfasM23_1918. KEGG R02719.
- 9H-xanthine + alpha-D-ribose 1-phosphate(2-) <=> xanthosine + phosphate in the intracellular. Xanthosine:orthophosphate ribosyltransferase (EC 2.4.2.-, 2.4.2.1), no gene assigned. KEGG R02297.
- H(+) + GTP + ADP <=> ATP + GDP(2-) in the intracellular. ATP:GDP phosphotransferase (EC 2.7.4.6, 2.7.4.8), encoded by XfasM23_1717 or XfasM23_1948 or MetaCyc_GJJI_1755_MONOMER. KEGG R00330.
- H(+) + H2O + GTP <=> H(+) + GDP(2-) + phosphate in the intracellular. GTP phosphohydrolase (EC 3.6.1.15, 3.6.1.3, 3.6.1.5, 3.6.5.-, 3.6.5.1, 3.6.5.2, 3.6.5.3, 3.6.5.4, 3.6.5.5, 3.6.5.6, 3.6.5.n1), encoded by MetaCyc_GJJI_1560_MONOMER. KEGG R00335.
- H(+) + AMP + 5-phosphoribosyl diphosphate <=> ATP + D-ribose 5-phosphate in the intracellular. ATP:D-ribose-5-phosphate diphosphotransferase (EC 2.7.6.1), encoded by XfasM23_2118 or MetaCyc_GJJI_2167_MONOMER. KEGG R01049.
- alpha-D-ribose 1-phosphate(2-) <=> D-ribose 5-phosphate in the intracellular. D-Ribose 1,5-phosphomutase (EC 5.4.2.2, 5.4.2.7), encoded by XfasM23_0113 or XfasM23_0200. KEGG R01057.
- H2O + ADP-D-ribose <=> 2 H(+) + AMP + D-ribose 5-phosphate in the intracellular. ADP-ribose ribophosphohydrolase (EC 3.6.1.-, 3.6.1.13, 3.6.1.21, 3.6.1.53), encoded by XfasM23_0849 or XfasM23_0141 or MetaCyc_GJJI_154_MONOMER. KEGG R01054.
- (2S)-2-[5-amino-1-(5-O-phosphonato-beta-D-ribosyl)imidazole-4-carboxamido]succinate <=> 5-amino-1-(5-phospho-D-ribosyl)imidazole-4-carboxamide(2-) + fumarate(2-) in the intracellular. 1-(5'-Phosphoribosyl)-5-amino-4-(N-succinocarboxamide)-imidazole AMP-lyase (EC 4.3.2.2), encoded by XfasM23_0805 or MetaCyc_GJJI_833_MONOMER. KEGG R04559.
- H(+) + (2S)-2-[5-amino-1-(5-O-phosphonato-beta-D-ribosyl)imidazole-4-carboxamido]succinate + ADP + phosphate <=> ATP + L-aspartate(1-) + 5-amino-1-(5-phosphonato-D-ribosyl)imidazole-4-carboxylate in the intracellular. 1-(5-Phosphoribosyl)-5-amino-4-carboxyimidazole:L-aspartate ligase (ADP-forming) (EC 6.3.2.6), encoded by XfasM23_0154 or MetaCyc_GJJI_167_MONOMER. KEGG R04591.
- 5-amino-1-(5-phosphonato-D-ribosyl)imidazole-4-carboxylate <=> 5-carboxylatoamino-1-(5-O-phosphonato-D-ribosyl)imidazole(3-) in the intracellular. 5-carboxyamino-1-(5-phospho-D-ribosyl)imidazole carboxymutase (EC 5.4.99.18), encoded by XfasM23_2137 or MetaCyc_GJJI_2186_MONOMER. KEGG R07405.
- ATP + ADP <=> ATP + ADP in the intracellular. ATP:ADP phosphatransferase (EC 2.4.2.12, 2.7.4.6, 3.6.4.10), encoded by XfasM23_1717 or XfasM23_1948. KEGG R00124.
- AMP + ATP <=> 2 ADP in the intracellular. ATP:AMP phosphotransferase (EC 2.7.4.3), encoded by XfasM23_0210 or MetaCyc_GJJI_226_MONOMER. KEGG R00127.
- H(+) + ATP + IDP <=> ITP(3-) + ADP in the intracellular. ATP:IDP phosphotransferase (EC 2.7.4.6), encoded by XfasM23_1717. KEGG R00722.
- 2 H(+) + guanosine 3',5'-bis(diphosphate) + phosphate <=> H(+) + guanosine 3'-diphosphate 5'-triphosphate + H2O in the intracellular. guanosine 3'-diphosphate 5'-triphosphate 5'-phosphohydrolase (EC 3.6.1.11, 3.6.1.40), encoded by XfasM23_2071 or MetaCyc_GJJI_2116_MONOMER. KEGG R03409.
- H(+) + AMP + guanosine 3'-diphosphate 5'-triphosphate <=> ATP + GTP in the intracellular. ATP:GTP 3'-diphosphotransferase (EC 2.7.6.5), encoded by XfasM23_0593 or MetaCyc_GJJI_621_MONOMER or MetaCyc_GJJI_1840_MONOMER. KEGG R00429.
- 2 H(+) + 2 ADP <=> P(1),P(4)-bis(5'-adenosyl) tetraphosphate(4-) + H2O in the intracellular. P1,P4-bis(5'-adenosyl)-tetraphosphate nucleotidebisphosphohydrolase (EC 3.6.1.41), encoded by XfasM23_1290 or MetaCyc_GJJI_1323_MONOMER. KEGG R00125.
- H2O + ATP <=> H(+) + ADP + phosphate in the intracellular. ATP phosphohydrolase (EC 3.6.3.6), encoded by XfasM23_0139 or MetaCyc_GJJI_1146_MONOMER. KEGG R00086.
- dIDP + ATP <=> dITP + ADP in the intracellular. ATP:dIDP phosphotransferase (EC 2.7.4.6), encoded by XfasM23_1717. KEGG R03530.
- H(+) + AMP + ADP <=> adenosine + ATP in the intracellular. ATP:adenosine 5'-phosphotransferase (EC 2.7.1.20, 2.7.1.74), encoded by XfasM23_0831 or XfasM23_1918. KEGG R00185.
- adenosine + phosphate <=> AMP + H2O in the intracellular. Adenosine 5'-monophosphate phosphohydrolase (EC 3.1.3.1, 3.1.3.2, 3.1.3.31, 3.1.3.5, 3.1.3.6, 3.6.1.11, 3.6.1.5, 3.6.1.9), encoded by XfasM23_0831 or XfasM23_1918. KEGG R00183.
- adenosine + phosphate <=> adenine + alpha-D-ribose 1-phosphate(2-) in the intracellular. Adenosine:phosphate alpha-D-ribosyltransferase (EC 2.4.2.1, 2.4.2.28), no gene assigned. KEGG R01561.
- guanine + alpha-D-ribose 1-phosphate(2-) <=> guanosine + phosphate in the intracellular. guanosine:phosphate alpha-D-ribosyltransferase (EC 2.4.2.1, 2.4.2.15), no gene assigned. KEGG R02147.

Genes: XfasM23_1948, XfasM23_1717, XfasM23_0548, MetaCyc_GJJI_1990_MONOMER, XfasM23_2118, MetaCyc_GJJI_2167_MONOMER, XfasM23_0113, XfasM23_0200, XfasM23_0474, XfasM23_0475, XfasM23_0899, MetaCyc_GJJI_929_MONOMER, XfasM23_0875, MetaCyc_GJJI_905_MONOMER, XfasM23_1651, XfasM23_0876, MetaCyc_GJJI_1688_MONOMER, XfasM23_1650, MetaCyc_GJJI_1687_MONOMER, MetaCyc_GJJI_906_MONOMER, XfasM23_0805, MetaCyc_GJJI_833_MONOMER, XfasM23_0154, MetaCyc_GJJI_167_MONOMER, XfasM23_0183, XfasM23_1469, MetaCyc_GJJI_1504_MONOMER, XfasM23_0457, XfasM23_0755, XfasM23_2105, XfasM23_2106, XfasM23_0002, XfasM23_0096, XfasM23_0153, XfasM23_0390, XfasM23_1123, XfasM23_1296, XfasM23_1311, XfasM23_1583, MetaCyc_GJJI_1755_MONOMER, MetaCyc_GJJI_501_MONOMER, MetaCyc_GJJI_502_MONOMER, XfasM23_0210, MetaCyc_GJJI_226_MONOMER, XfasM23_1719, MetaCyc_GJJI_1757_MONOMER, XfasM23_0831, XfasM23_1918, XfasM23_1532, MetaCyc_GJJI_1567_MONOMER, XfasM23_1531, XfasM23_1670, MetaCyc_GJJI_1566_MONOMER, MetaCyc_GJJI_1707_MONOMER, XfasM23_1467, MetaCyc_GJJI_1502_MONOMER, MetaCyc_GJJI_1959_MONOMER, XfasM23_0756, MetaCyc_GJJI_784_MONOMER, XfasM23_1800, MetaCyc_GJJI_1840_MONOMER, XfasM23_2071, MetaCyc_GJJI_2116_MONOMER, XfasM23_0593, MetaCyc_GJJI_621_MONOMER, XfasM23_1290, MetaCyc_GJJI_1323_MONOMER, XfasM23_0753, XfasM23_0754, MetaCyc_GJJI_781_MONOMER, XfasM23_0140, MetaCyc_GJJI_782_MONOMER, XfasM23_0682, MetaCyc_GJJI_710_MONOMER, XfasM23_0139, XfasM23_0759, MetaCyc_GJJI_1146_MONOMER, XfasM23_0849, XfasM23_0141, MetaCyc_GJJI_154_MONOMER, XfasM23_2136, MetaCyc_GJJI_2185_MONOMER, XfasM23_2137, MetaCyc_GJJI_2186_MONOMER, MetaCyc_GJJI_1610_MONOMER, MetaCyc_GJJI_1346_MONOMER, MetaCyc_GJJI_1560_MONOMER